Nitrogen metabolism - Streptococcus sp. A12
KEGG pathway stra00910
Organism: Streptococcus sp. A12 (Prokaryotes > Bacteria > Bacilli > Streptococcus)
The steps and any description are KEGG's general ones. This genome's genes are matched to them by orthology.
Class: Metabolism > Energy metabolism

The biological process of the nitrogen cycle is a complex interplay among different microorganisms catalyzing different reactions, where nitrogen is found in various oxidation states ranging from +5 in nitrate to -3 in ammonia. The core nitrogen cycle involves four reduction pathways and two oxidation pathways. Nitrogen fixation is the process of reducing atmospheric molecular nitrogen to ammonia, a biologically useful reduced form incorporated into amino acids and other vital compounds. The ability of fixing atmospheric nitrogen by the nitrogenase enzyme complex is present in restricted prokaryotes (diazotrophs). The other reduction pathways are assimilatory nitrate reduction and dissimilatory nitrate reduction both for conversion to ammonia, and denitrification. Denitrification is a respiration in which nitrate or nitrite is reduced as a terminal electron acceptor under low oxygen or anoxic conditions, producing gaseous nitrogen compounds (N2, NO and N2O) to the atmosphere. The two oxidation pathways are nitrification and anaerobic ammonium oxidation (anammox). Nitrification is the oxidation of ammonia (NH3) with oxygen into nitrite followed by the oxidation of nitrite into nitrate. The first step is performed by ammonia-oxidizing microorganisms (e.g., Nitrosomonas and Nitrosococcus) and the second step by nitrite-oxidizing microorganisms (e.g., Nitrobacter). Anammox is a biochemical process of oxidizing ammonium (NH4+) into dinitrogen gas (N2) using nitrite as an electron acceptor. It occurs in the anammoxosome, a membrane bound compartment inside the cytoplasm, of anammox bacteria (e.g., Planctomycetes).

Reactions:
* Carbamoyl phosphate => Carbamate. ATP + Carbamate <=> ADP + Carbamoyl phosphate (R01395, EC 2.7.2.2). Catalysed by carbamate kinase: ATM98_00995.
* Ammonia => L-Glutamine. ATP + L-Glutamate + Ammonia <=> ADP + Orthophosphate + L-Glutamine (R00253, EC 6.3.1.2). Catalysed by glutamine synthetase: ATM98_05995.
* L-Glutamate <=> Ammonia. L-Glutamate + NADP+ + H2O <=> 2-Oxoglutarate + Ammonia + NADPH + H+ (R00248, EC 1.4.1.4). Catalysed by glutamate dehydrogenase (NADP+): ATM98_05315.
* CO2 => HCO3-. HCO3- + H+ <=> CO2 + H2O (R10092, EC 4.2.1.1). Catalysed by carbonic anhydrase: ATM98_06200.

Compounds on the reference map, across all species:
Oxygen; CO2; Ammonia; L-Glutamate; Formate; L-Glutamine; Nitrite; Carbamoyl phosphate; Hydroxylamine; Nitrate; HCO3-; Formamide; Nitric oxide; Nitrogen; Nitrile; Nitrous oxide; Cyanate; Carbamate; Hydrazine; Nitroalkane

Related pathways:
* Arginine biosynthesis; Alanine, aspartate and glutamate metabolism; Cyanoamino acid metabolism; Glyoxylate and dicarboxylate metabolism; Methane metabolism; Other carbon fixation pathways
